Pathway: Biosynthesis of cofactors - Herbaspirillum rubrisubalbicans (part 1 of 2)
KEGG pathway hrb01240
Organism: Herbaspirillum rubrisubalbicans (Prokaryotes > Bacteria > Betaproteobacteria > Herbaspirillum)
Projected from a reference pathway through KEGG orthologs, so not all of it need apply to this organism.
Class: Pathway map

## Heme biosynthesis, plants and bacteria, glutamate => heme (module M00121, complete in this genome)
1) L-Glutamate => L-Glutamyl-tRNA(Glu). tRNA(Glu) + L-Glutamate + ATP <=> L-Glutamyl-tRNA(Glu) + Diphosphate + AMP (R05578, EC 6.1.1.17). Catalysed by glutamyl-tRNA synthetase: gltX (Hrubri_3097).
2) L-Glutamyl-tRNA(Glu) => (S)-4-Amino-5-oxopentanoate. L-Glutamyl-tRNA(Glu) + NADPH + H+ <=> (S)-4-Amino-5-oxopentanoate + tRNA(Glu) + NADP+ (R04109, EC 1.2.1.70). Catalysed by glutamyl-tRNA reductase: hemA (Hrubri_4198).
3) (S)-4-Amino-5-oxopentanoate => 5-Aminolevulinate. 5-Aminolevulinate <=> (S)-4-Amino-5-oxopentanoate (R02272, EC 5.4.3.8). Catalysed by glutamate-1-semialdehyde 2,1-aminomutase: hemL (Hrubri_3805).
4) 5-Aminolevulinate => Porphobilinogen. 2 5-Aminolevulinate <=> Porphobilinogen + 2 H2O (R00036, EC 4.2.1.24). Catalysed by porphobilinogen synthase: hemB (Hrubri_0165).
5) Porphobilinogen => Hydroxymethylbilane. 4 Porphobilinogen + H2O <=> Hydroxymethylbilane + 4 Ammonia (R00084, EC 2.5.1.61). Catalysed by hydroxymethylbilane synthase: hemC (Hrubri_2947).
6) Hydroxymethylbilane => Uroporphyrinogen III. Hydroxymethylbilane <=> Uroporphyrinogen III + H2O (R03165, EC 4.2.1.75). Catalysed by uroporphyrinogen-III synthase: hemD (Hrubri_2946).
7) Uroporphyrinogen III => Coproporphyrinogen III. Uroporphyrinogen III <=> Coproporphyrinogen III + 4 CO2 (R03197, EC 4.1.1.37). Catalysed by uroporphyrinogen decarboxylase: hemE (Hrubri_4285).
8) Coproporphyrinogen III => Protoporphyrinogen IX. Coproporphyrinogen III + Oxygen <=> Protoporphyrinogen IX + 2 CO2 + 2 H2O (R03220, EC 1.3.3.3). Catalysed by coproporphyrinogen III oxidase: hemF (Hrubri_3525). Alternatively: Coproporphyrinogen III + 2 S-Adenosyl-L-methionine <=> Protoporphyrinogen IX + 2 CO2 + 2 L-Methionine + 2 5'-Deoxyadenosine (R06895, EC 1.3.98.3). Catalysed by oxygen-independent coproporphyrinogen III oxidase: hemN (Hrubri_3220).
9) Protoporphyrinogen IX => Protoporphyrin. Protoporphyrinogen IX + 3 Acceptor <=> Protoporphyrin + 3 Reduced acceptor (R12605, EC 1.3.99.-). Catalysed by protoporphyrinogen IX oxidase: Hrubri_0560.
10) Protoporphyrin => Heme. Protoporphyrin + Fe2+ <=> Heme + 2 H+ (R00310, EC 4.98.1.1). Catalysed by protoporphyrin/coproporphyrin ferrochelatase: hemH (Hrubri_0582).

## Cobalamin biosynthesis, cobyrinate a,c-diamide => cobalamin (module M00122, complete in this genome)
1) Cob(II)yrinate a,c diamide => Adenosyl cobyrinate a,c diamide. 2 ATP + 2 Cob(II)yrinate a,c diamide + [Reduced NADPH---hemoprotein reductase] <=> 2 Triphosphate + 2 Adenosyl cobyrinate a,c diamide + [Oxidized NADPH---hemoprotein reductase] (R12184, EC 2.5.1.17). Catalysed by cob(I)alamin adenosyltransferase: Hrubri_3793; cob(I)alamin adenosyltransferase: cobA (Hrubri_2736).
2) Adenosyl cobyrinate a,c diamide => Adenosyl cobyrinate hexaamide. Adenosyl cobyrinate a,c diamide + 4 L-Glutamine + 4 ATP + 4 H2O <=> Adenosyl cobyrinate hexaamide + 4 L-Glutamate + 4 Orthophosphate + 4 ADP (R05225, EC 6.3.5.10). Catalysed by adenosylcobyric acid synthase: cobQ (Hrubri_2730).
3) Adenosyl cobyrinate hexaamide => Adenosyl cobinamide. ATP + Adenosyl cobyrinate hexaamide + (R)-1-Aminopropan-2-ol <=> ADP + Orthophosphate + Adenosyl cobinamide (R07302, EC 6.3.1.10). Catalysed by cobalamin biosynthesis protein CobC: cobC (Hrubri_2731); adenosylcobinamide-phosphate synthase: cobD (Hrubri_1359), cobD (Hrubri_2732).
4) Adenosyl cobinamide => Adenosyl cobinamide phosphate. Adenosyl cobinamide + ATP <=> Adenosyl cobinamide phosphate + ADP (R05221, EC 2.7.1.156). Catalysed by adenosylcobinamide kinase / adenosylcobinamide-phosphate guanylyltransferase: cobP (Hrubri_2733). Alternatively: Adenosyl cobinamide + GTP <=> Adenosyl cobinamide phosphate + GDP (R06558, EC 2.7.1.156). Catalysed by adenosylcobinamide kinase / adenosylcobinamide-phosphate guanylyltransferase: cobP.
Alternative to steps 3-4: Adenosyl cobyrinate hexaamide => Adenosyl cobinamide phosphate. Adenosyl cobyrinate hexaamide + D-1-Aminopropan-2-ol O-phosphate + ATP <=> Adenosyl cobinamide phosphate + ADP + Orthophosphate (R06529, EC 6.3.1.10). Catalysed by cobalamin biosynthesis protein CobC: cobC; adenosylcobinamide-phosphate synthase: cobD.
5) Adenosyl cobinamide phosphate => Adenosine-GDP-cobinamide. Adenosyl cobinamide phosphate + GTP <=> Adenosine-GDP-cobinamide + Diphosphate (R05222, EC 2.7.7.62). Catalysed by adenosylcobinamide kinase / adenosylcobinamide-phosphate guanylyltransferase: cobP.
6) New starting compound: Dimethylbenzimidazole => N1-(5-Phospho-alpha-D-ribosyl)-5,6-dimethylbenzimidazole. Nicotinate D-ribonucleotide + Dimethylbenzimidazole <=> Nicotinate + N1-(5-Phospho-alpha-D-ribosyl)-5,6-dimethylbenzimidazole + H+ (R04148, EC 2.4.2.21). Catalysed by nicotinate-nucleotide--dimethylbenzimidazole phosphoribosyltransferase: cobT (Hrubri_1835).
7) N1-(5-Phospho-alpha-D-ribosyl)-5,6-dimethylbenzimidazole => alpha-Ribazole. N1-(5-Phospho-alpha-D-ribosyl)-5,6-dimethylbenzimidazole + H2O <=> alpha-Ribazole + Orthophosphate (R04594, EC 3.1.3.73). Catalysed by alpha-ribazole phosphatase: gpmB (Hrubri_1837).
8) Adenosine-GDP-cobinamide + alpha-Ribazole => Cobamide coenzyme. Cobamide coenzyme + GMP <=> Adenosine-GDP-cobinamide + alpha-Ribazole (R05223, EC 2.7.8.26). Catalysed by adenosylcobinamide-GDP ribazoletransferase: cobS (Hrubri_1836).

## Riboflavin biosynthesis, plants and bacteria, GTP => riboflavin/FMN/FAD (module M00125, complete in this genome)
1) GTP => 2,5-Diamino-6-(5-phospho-D-ribosylamino)pyrimidin-4(3H)-one. GTP + 4 H2O <=> Formate + 2,5-Diamino-6-(5-phospho-D-ribosylamino)pyrimidin-4(3H)-one + 2 Orthophosphate (R00425, EC 3.5.4.25). Catalysed by GTP cyclohydrolase II: ribA (Hrubri_4723); 3,4-dihydroxy 2-butanone 4-phosphate synthase / GTP cyclohydrolase II: ribAB (Hrubri_3553).
2) 2,5-Diamino-6-(5-phospho-D-ribosylamino)pyrimidin-4(3H)-one => 5-Amino-6-(5'-phosphoribosylamino)uracil. 2,5-Diamino-6-(5-phospho-D-ribosylamino)pyrimidin-4(3H)-one + H2O <=> 5-Amino-6-(5'-phosphoribosylamino)uracil + Ammonia (R03459, EC 3.5.4.26). Catalysed by diaminohydroxyphosphoribosylaminopyrimidine deaminase / 5-amino-6-(5-phosphoribosylamino)uracil reductase: ribD (Hrubri_3631).
3) 5-Amino-6-(5'-phosphoribosylamino)uracil => 5-Amino-6-(5'-phospho-D-ribitylamino)uracil. 5-Amino-6-(5'-phospho-D-ribitylamino)uracil + NADP+ <=> 5-Amino-6-(5'-phosphoribosylamino)uracil + NADPH + H+ (R03458, EC 1.1.1.193). Catalysed by diaminohydroxyphosphoribosylaminopyrimidine deaminase / 5-amino-6-(5-phosphoribosylamino)uracil reductase: ribD.
4) 5-Amino-6-(5'-phospho-D-ribitylamino)uracil => 5-Amino-6-(1-D-ribitylamino)uracil. 5-Amino-6-(5'-phospho-D-ribitylamino)uracil + H2O <=> 5-Amino-6-(1-D-ribitylamino)uracil + Orthophosphate (R07280, EC 3.1.3.104). Catalysed by FMN hydrolase / 5-amino-6-(5-phospho-D-ribitylamino)uracil phosphatase: Hrubri_0579.
5) New starting compound: D-Ribulose 5-phosphate => L-3,4-Dihydroxybutan-2-one 4-phosphate. D-Ribulose 5-phosphate <=> L-3,4-Dihydroxybutan-2-one 4-phosphate + Formate (R07281, EC 4.1.99.12). Catalysed by 3,4-dihydroxy 2-butanone 4-phosphate synthase / GTP cyclohydrolase II: ribAB.
6) 5-Amino-6-(1-D-ribitylamino)uracil + L-3,4-Dihydroxybutan-2-one 4-phosphate => 6,7-Dimethyl-8-(D-ribityl)lumazine. 5-Amino-6-(1-D-ribitylamino)uracil + L-3,4-Dihydroxybutan-2-one 4-phosphate <=> 6,7-Dimethyl-8-(D-ribityl)lumazine + 2 H2O + Orthophosphate (R04457, EC 2.5.1.78). Catalysed by 6,7-dimethyl-8-ribityllumazine synthase: ribH (Hrubri_1849), ribH (Hrubri_3552).
7) 6,7-Dimethyl-8-(D-ribityl)lumazine => Riboflavin. 2 6,7-Dimethyl-8-(D-ribityl)lumazine <=> Riboflavin + 5-Amino-6-(1-D-ribitylamino)uracil (R00066, EC 2.5.1.9). Catalysed by riboflavin synthase: ribE (Hrubri_3632).
8) Riboflavin => FMN. ATP + Riboflavin <=> ADP + FMN (R00549, EC 2.7.1.26). Catalysed by riboflavin kinase / FMN adenylyltransferase: ribF (Hrubri_1225).
9) FMN => FAD. ATP + FMN <=> Diphosphate + FAD (R00161, EC 2.7.7.2). Catalysed by riboflavin kinase / FMN adenylyltransferase: ribF.

## Ubiquinone biosynthesis, prokaryotes, chorismate (+ polyprenyl-PP) => ubiquinol (module M00117, complete in this genome)
1) Chorismate <=> 4-Hydroxybenzoate. 4-Hydroxybenzoate + Pyruvate <=> Chorismate (R01302, EC 4.1.3.40). Catalysed by chorismate lyase: ubiC (Hrubri_0378).
2) 4-Hydroxybenzoate + all-trans-Polyprenyl diphosphate => 4-Hydroxy-3-polyprenylbenzoate. all-trans-Polyprenyl diphosphate + 4-Hydroxybenzoate <=> 4-Hydroxy-3-polyprenylbenzoate + Diphosphate (R05000, EC 2.5.1.39). Catalysed by 4-hydroxybenzoate polyprenyltransferase: ubiA (Hrubri_3766).
3) 4-Hydroxy-3-polyprenylbenzoate => 2-Polyprenylphenol. 2-Polyprenylphenol + CO2 <=> 4-Hydroxy-3-polyprenylbenzoate (R04985, EC 4.1.1.98). Catalysed by 4-hydroxy-3-polyprenylbenzoate decarboxylase: ubiD (Hrubri_3548); flavin prenyltransferase: ubiX (Hrubri_3923).
4) 2-Polyprenylphenol => 2-Polyprenyl-6-hydroxyphenol. 2-Polyprenylphenol + NADPH + H+ + Oxygen <=> 2-Polyprenyl-6-hydroxyphenol + NADP+ + H2O (R08768, EC 1.14.13.240). Catalysed by 2-polyprenylphenol 6-hydroxylase: Hrubri_4125.
5) 2-Polyprenyl-6-hydroxyphenol => 2-Polyprenyl-6-methoxyphenol. 2-Polyprenyl-6-hydroxyphenol + S-Adenosyl-L-methionine <=> 2-Polyprenyl-6-methoxyphenol + S-Adenosyl-L-homocysteine (R08769, EC 2.1.1.222). Catalysed by 2-polyprenyl-6-hydroxyphenyl methylase / 3-demethylubiquinone-9 3-methyltransferase: ubiG (Hrubri_3665).
6) 2-Polyprenyl-6-methoxyphenol => 2-Methoxy-6-all-trans-polyprenyl-1,4-benzoquinol. 2-Polyprenyl-6-methoxyphenol + Oxygen <=> 2-Methoxy-6-all-trans-polyprenyl-1,4-benzoquinol + H2O (R12658, EC 1.14.13.-). Catalysed by 2-octaprenyl-6-methoxyphenol hydroxylase: ubiH (Hrubri_0667).
7) 2-Methoxy-6-all-trans-polyprenyl-1,4-benzoquinol => 5-Methoxy-2-methyl-3-(all-trans-polyprenyl)benzene-1,4-diol. S-Adenosyl-L-methionine + 2-Methoxy-6-all-trans-polyprenyl-1,4-benzoquinol <=> S-Adenosyl-L-homocysteine + 5-Methoxy-2-methyl-3-(all-trans-polyprenyl)benzene-1,4-diol (R09737, EC 2.1.1.201). Catalysed by demethylmenaquinone methyltransferase / 2-methoxy-6-polyprenyl-1,4-benzoquinol methylase: ubiE (Hrubri_3866).
8) 5-Methoxy-2-methyl-3-(all-trans-polyprenyl)benzene-1,4-diol => 3-Demethylubiquinol. 5-Methoxy-2-methyl-3-(all-trans-polyprenyl)benzene-1,4-diol + Reduced acceptor + Oxygen <=> 3-Demethylubiquinol + Acceptor + H2O (R12067, EC 1.14.99.60). Catalysed by 3-demethoxyubiquinol 3-hydroxylase: ubiF (Hrubri_3813).
9) 3-Demethylubiquinol => Ubiquinol. S-Adenosyl-L-methionine + 3-Demethylubiquinol <=> S-Adenosyl-L-homocysteine + Ubiquinol (R12657, EC 2.1.1.64). Catalysed by 2-polyprenyl-6-hydroxyphenyl methylase / 3-demethylubiquinone-9 3-methyltransferase: ubiG.

## Tetrahydrofolate biosynthesis, GTP => THF (module M00126, complete in this genome)
1) GTP => Formamidopyrimidine nucleoside triphosphate. GTP + H2O <=> Formamidopyrimidine nucleoside triphosphate (R00428, EC 3.5.4.16). Catalysed by GTP cyclohydrolase IA: folE (Hrubri_4699); GTP cyclohydrolase IB: Hrubri_2621.
2) Formamidopyrimidine nucleoside triphosphate => 2,5-Diaminopyrimidine nucleoside triphosphate. Formamidopyrimidine nucleoside triphosphate + H2O <=> 2,5-Diaminopyrimidine nucleoside triphosphate + Formate (R05046, EC 3.5.4.16). Catalysed by GTP cyclohydrolase IA: folE; GTP cyclohydrolase IB: Hrubri_2621.
3) 2,5-Diaminopyrimidine nucleoside triphosphate <=> 2,5-Diamino-6-(5'-triphosphoryl-3',4'-trihydroxy-2'-oxopentyl)-amino-4-oxopyrimidine (R05048, EC 3.5.4.16). Catalysed by GTP cyclohydrolase IA: folE; GTP cyclohydrolase IB: Hrubri_2621.
4) 2,5-Diamino-6-(5'-triphosphoryl-3',4'-trihydroxy-2'-oxopentyl)-amino-4-oxopyrimidine => 7,8-Dihydroneopterin 3'-triphosphate. 7,8-Dihydroneopterin 3'-triphosphate + H2O <=> 2,5-Diamino-6-(5'-triphosphoryl-3',4'-trihydroxy-2'-oxopentyl)-amino-4-oxopyrimidine (R04639, EC 3.5.4.16). Catalysed by GTP cyclohydrolase IA: folE; GTP cyclohydrolase IB: Hrubri_2621.
5) 7,8-Dihydroneopterin 3'-triphosphate => Dihydroneopterin phosphate. 7,8-Dihydroneopterin 3'-triphosphate + H2O <=> Dihydroneopterin phosphate + Diphosphate (R04638, EC 3.6.1.67). Catalysed by dihydroneopterin triphosphate diphosphatase: ntpA (Hrubri_0220).
6) Dihydroneopterin phosphate => 7,8-Dihydroneopterin. Reaction R04621. No gene is listed for this step.
Alternative to steps 5-6: 7,8-Dihydroneopterin 3'-triphosphate => 7,8-Dihydroneopterin. 7,8-Dihydroneopterin 3'-triphosphate + 3 H2O <=> 7,8-Dihydroneopterin + 3 Orthophosphate (R04620, EC 3.1.3.1). Catalysed by alkaline phosphatase D: phoA (Hrubri_0553).
7) 7,8-Dihydroneopterin => 6-(Hydroxymethyl)-7,8-dihydropterin. 7,8-Dihydroneopterin <=> Glycolaldehyde + 6-(Hydroxymethyl)-7,8-dihydropterin (R03504, EC 4.1.2.25). Catalysed by 7,8-dihydroneopterin aldolase/epimerase/oxygenase: folB (Hrubri_4339).
8) 6-(Hydroxymethyl)-7,8-dihydropterin => 6-Hydroxymethyl-7,8-dihydropterin diphosphate. ATP + 6-(Hydroxymethyl)-7,8-dihydropterin <=> AMP + 6-Hydroxymethyl-7,8-dihydropterin diphosphate (R03503, EC 2.7.6.3). Catalysed by 2-amino-4-hydroxy-6-hydroxymethyldihydropteridine diphosphokinase: folK (Hrubri_0597).
9) From the product of step 7: 6-(Hydroxymethyl)-7,8-dihydropterin => Dihydropteroate. 6-(Hydroxymethyl)-7,8-dihydropterin + 4-Aminobenzoate <=> Dihydropteroate + H2O (R03066, EC 2.5.1.15). Catalysed by dihydropteroate synthase: folP (Hrubri_1204).
10) From the product of step 8: 6-Hydroxymethyl-7,8-dihydropterin diphosphate => Dihydropteroate. 6-Hydroxymethyl-7,8-dihydropterin diphosphate + 4-Aminobenzoate <=> Diphosphate + Dihydropteroate (R03067, EC 2.5.1.15). Catalysed by dihydropteroate synthase: folP.
11) Dihydropteroate => Dihydrofolate. ATP + Dihydropteroate + L-Glutamate <=> ADP + Orthophosphate + Dihydrofolate (R02237, EC 6.3.2.12, 6.3.2.17). Catalysed by dihydrofolate synthase / folylpolyglutamate synthase: folC (Hrubri_3305).
12) Dihydrofolate <=> Tetrahydrofolate. Tetrahydrofolate + NAD+ <=> Dihydrofolate + NADH + H+ (R00936, EC 1.5.1.3). Catalysed by dihydrofolate reductase: folA (Hrubri_3463). Alternatively: Tetrahydrofolate + NADP+ <=> Dihydrofolate + NADPH + H+ (R00939, EC 1.5.1.3). Catalysed by dihydrofolate reductase: folA.

## NAD biosynthesis, aspartate => quinolinate => NAD (module M00115, complete in this genome)
1) L-Aspartate => Iminoaspartate. L-Aspartate + Oxygen <=> Iminoaspartate + Hydrogen peroxide (R00481, EC 1.4.3.16). Catalysed by L-aspartate oxidase: nadB (Hrubri_2100). Alternatively: L-Aspartate + NAD+ <=> Iminoaspartate + NADH + H+ (R07410, EC 1.4.1.21). Catalysed by aspartate dehydrogenase: Hrubri_1303. Alternatively: L-Aspartate + NADP+ <=> Iminoaspartate + NADPH + H+ (R07407, EC 1.4.1.21). Catalysed by aspartate dehydrogenase: Hrubri_1303.
2) Iminoaspartate => Quinolinate. Quinolinate + 2 H2O + Orthophosphate <=> Iminoaspartate + Glycerone phosphate (R04292, EC 2.5.1.72). Catalysed by quinolinate synthase: nadA (Hrubri_2097).
3) Quinolinate => Nicotinate D-ribonucleotide. Nicotinate D-ribonucleotide + Diphosphate + CO2 <=> Quinolinate + 5-Phospho-alpha-D-ribose 1-diphosphate (R03348, EC 2.4.2.19). Catalysed by nicotinate-nucleotide pyrophosphorylase (carboxylating): nadC (Hrubri_2098).
4) Nicotinate D-ribonucleotide => Deamino-NAD+. ATP + Nicotinate D-ribonucleotide <=> Diphosphate + Deamino-NAD+ (R03005, EC 2.7.7.18). Catalysed by nicotinate-nucleotide adenylyltransferase: nadD (Hrubri_3526).
5) Deamino-NAD+ => NAD+. ATP + Deamino-NAD+ + L-Glutamine + H2O <=> AMP + Diphosphate + NAD+ + L-Glutamate (R00257, EC 6.3.5.1). Catalysed by NAD+ synthase (glutamine-hydrolysing): nadE (Hrubri_1776), nadE (Hrubri_4519).

## Pyrimidine ribonucleotide biosynthesis, UMP => UDP/UTP,CDP/CTP (module M00052, complete in this genome)
1) UMP <=> UDP. ATP + UMP <=> ADP + UDP (R00158, EC 2.7.4.22). Catalysed by uridylate kinase: pyrH (Hrubri_2061).
2) UDP <=> UTP. ATP + UDP <=> ADP + UTP (R00156, EC 2.7.4.6). Catalysed by nucleoside-diphosphate kinase: ndk (Hrubri_2978).
3) UTP => CTP. ATP + UTP + Ammonia <=> ADP + Orthophosphate + CTP (R00571, EC 6.3.4.2). Catalysed by CTP synthase: pyrG (Hrubri_2823). Alternatively: ATP + UTP + L-Glutamine + H2O <=> ADP + Orthophosphate + CTP + L-Glutamate (R00573, EC 6.3.4.2). Catalysed by CTP synthase: pyrG.
4) CTP <=> CDP. ATP + CDP <=> ADP + CTP (R00570, EC 2.7.4.6). Catalysed by nucleoside-diphosphate kinase: ndk.

## Pantothenate biosynthesis, valine/L-aspartate => pantothenate (module M00119, complete in this genome)
1) L-Valine <=> 3-Methyl-2-oxobutanoic acid. L-Valine + 2-Oxoglutarate <=> 3-Methyl-2-oxobutanoic acid + L-Glutamate (R01214, EC 2.6.1.42). Catalysed by branched-chain amino acid aminotransferase: ilvE (Hrubri_0635).
2) 3-Methyl-2-oxobutanoic acid => 2-Dehydropantoate. 5,10-Methylenetetrahydrofolate + 3-Methyl-2-oxobutanoic acid + H2O <=> Tetrahydrofolate + 2-Dehydropantoate (R01226, EC 2.1.2.11). Catalysed by 3-methyl-2-oxobutanoate hydroxymethyltransferase: panB (Hrubri_0587).
3) 2-Dehydropantoate => (R)-Pantoate. (R)-Pantoate + NADP+ <=> 2-Dehydropantoate + NADPH + H+ (R02472, EC 1.1.1.169). Catalysed by 2-dehydropantoate 2-reductase: Hrubri_1164, Hrubri_1719, Hrubri_4386.
4) New starting compound: L-Aspartate => beta-Alanine. L-Aspartate <=> beta-Alanine + CO2 (R00489, EC 4.1.1.11). Catalysed by aspartate 1-decarboxylase: panD (Hrubri_0663).
5) (R)-Pantoate + beta-Alanine => Pantothenate. ATP + (R)-Pantoate + beta-Alanine <=> AMP + Diphosphate + Pantothenate (R02473, EC 6.3.2.1). Catalysed by pantoate--beta-alanine ligase: panC (Hrubri_3109).

## Coenzyme A biosynthesis, pantothenate => CoA (module M00120, complete in this genome)
1) Pantothenate => D-4'-Phosphopantothenate. ATP + Pantothenate <=> ADP + D-4'-Phosphopantothenate (R03018, EC 2.7.1.33). Catalysed by type III pantothenate kinase: Hrubri_4226.
2) D-4'-Phosphopantothenate => (R)-4'-Phosphopantothenoyl-L-cysteine. CTP + D-4'-Phosphopantothenate + L-Cysteine <=> CMP + Diphosphate + (R)-4'-Phosphopantothenoyl-L-cysteine (R04231, EC 6.3.2.5). Catalysed by phosphopantothenoylcysteine decarboxylase / phosphopantothenate---cysteine ligase: coaBC (Hrubri_1222).
3) (R)-4'-Phosphopantothenoyl-L-cysteine => Pantetheine 4'-phosphate. (R)-4'-Phosphopantothenoyl-L-cysteine <=> Pantetheine 4'-phosphate + CO2 (R03269, EC 4.1.1.36). Catalysed by phosphopantothenoylcysteine decarboxylase / phosphopantothenate---cysteine ligase: coaBC.
4) Pantetheine 4'-phosphate => Dephospho-CoA. ATP + Pantetheine 4'-phosphate <=> Diphosphate + Dephospho-CoA (R03035, EC 2.7.7.3). Catalysed by pantetheine-phosphate adenylyltransferase: kdtB (Hrubri_4073).
5) Dephospho-CoA => CoA. ATP + Dephospho-CoA <=> ADP + CoA (R00130, EC 2.7.1.24). Catalysed by dephospho-CoA kinase: coaE (Hrubri_0329).

## Biotin biosynthesis, pimeloyl-ACP/CoA => biotin (module M00123, complete in this genome)
1) Pimeloyl-[acyl-carrier protein] => 8-Amino-7-oxononanoate. Pimeloyl-[acyl-carrier protein] + L-Alanine <=> 8-Amino-7-oxononanoate + Acyl-carrier protein + CO2 (R10124, EC 2.3.1.47). Catalysed by 8-amino-7-oxononanoate synthase: bioF (Hrubri_2194).
2) New starting compound: Pimeloyl-CoA => 8-Amino-7-oxononanoate. Pimeloyl-CoA + L-Alanine <=> 8-Amino-7-oxononanoate + CoA + CO2 (R03210, EC 2.3.1.47). Catalysed by 8-amino-7-oxononanoate synthase: bioF.
3) 8-Amino-7-oxononanoate => 7,8-Diaminononanoate. S-Adenosyl-L-methionine + 8-Amino-7-oxononanoate <=> S-Adenosyl-4-methylthio-2-oxobutanoate + 7,8-Diaminononanoate (R03231, EC 2.6.1.62). Catalysed by adenosylmethionine---8-amino-7-oxononanoate aminotransferase: bioA (Hrubri_2193).
4) 7,8-Diaminononanoate => Dethiobiotin. ATP + 7,8-Diaminononanoate + CO2 <=> ADP + Orthophosphate + Dethiobiotin (R03182, EC 6.3.3.3). Catalysed by dethiobiotin synthetase: bioD (Hrubri_2192).
5) Dethiobiotin => Biotin. Dethiobiotin + Sulfur donor + 2 S-Adenosyl-L-methionine + 2 e- + 2 H+ <=> Biotin + 2 L-Methionine + 2 5'-Deoxyadenosine (R01078, EC 2.8.1.6). Catalysed by biotin synthase: bioB (Hrubri_2196).

## Molybdenum cofactor biosynthesis, GTP => molybdenum cofactor (module M00880, complete in this genome)
1) GTP => (8S)-3',8-Cyclo-7,8-dihydroguanosine 5'-triphosphate. GTP + S-Adenosyl-L-methionine + Reduced acceptor <=> (8S)-3',8-Cyclo-7,8-dihydroguanosine 5'-triphosphate + 5'-Deoxyadenosine + L-Methionine + Acceptor (R09394, EC 4.1.99.22). Catalysed by GTP 3',8-cyclase: moaA (Hrubri_1766), moaA (Hrubri_3621).
2) (8S)-3',8-Cyclo-7,8-dihydroguanosine 5'-triphosphate => Precursor Z. (8S)-3',8-Cyclo-7,8-dihydroguanosine 5'-triphosphate + H2O <=> Precursor Z + Diphosphate (R11372, EC 4.6.1.17). Catalysed by cyclic pyranopterin monophosphate synthase: moaC (Hrubri_0629).
3) Precursor Z => Molybdopterin. Precursor Z + 2 Thiocarboxy-[sulfur-carrier protein] <=> Molybdopterin + 2 Sulfur-carrier protein (R09395, EC 2.8.1.12). Catalysed by molybdopterin synthase catalytic subunit: moaE (Hrubri_1981).
4) Molybdopterin => Adenylated molybdopterin. ATP + Molybdopterin <=> Diphosphate + Adenylated molybdopterin (R09726, EC 2.7.7.75). Catalysed by molybdopterin adenylyltransferase: mog (Hrubri_1731).
5) Adenylated molybdopterin => Molybdoenzyme molybdenum cofactor. Adenylated molybdopterin + Molybdate <=> Molybdoenzyme molybdenum cofactor + AMP + H2O (R09735, EC 2.10.1.1). Catalysed by molybdopterin molybdotransferase: moeA (Hrubri_1764), moeA (Hrubri_1977).

## Adenine ribonucleotide biosynthesis, IMP => ADP,ATP (module M00049, complete in this genome)
1) IMP => N6-(1,2-Dicarboxyethyl)-AMP. GTP + IMP + L-Aspartate <=> GDP + Orthophosphate + N6-(1,2-Dicarboxyethyl)-AMP (R01135, EC 6.3.4.4). Catalysed by adenylosuccinate synthase: purA (Hrubri_2965).
2) N6-(1,2-Dicarboxyethyl)-AMP => AMP. N6-(1,2-Dicarboxyethyl)-AMP <=> Fumarate + AMP (R01083, EC 4.3.2.2). Catalysed by adenylosuccinate lyase: purB (Hrubri_0651).
3) AMP => ADP. ATP + AMP <=> 2 ADP (R00127, EC 2.7.4.3). Catalysed by adenylate kinase: adk (Hrubri_0979).
4) ADP => ATP. ATP + NDP <=> ADP + Nucleoside triphosphate (R00331, EC 2.7.4.6). Catalysed by nucleoside-diphosphate kinase: ndk.

## Lipoic acid biosynthesis, plants and bacteria, octanoyl-ACP => dihydrolipoyl-E2/H (module M00881, complete in this genome)
1) Octanoyl-[acp] => [Lipoyl-carrier protein E2]-N6-octanoyl-L-lysine. Octanoyl-[acp] + Lipoyl-carrier protein E2 <=> [Lipoyl-carrier protein E2]-N6-octanoyl-L-lysine + Acyl-carrier protein (R12427, EC 2.3.1.181). Catalysed by lipoyl(octanoyl) transferase: lipB (Hrubri_4729).
